Cardiolipin Biosynthesis CL(i-12:0/i-12:0/i-12:0/16:0) (SMP0431399)

Organism: Mus musculus
Category: Metabolite Pathway / Metabolic

Description:
Cardiolipin (CL) is an important component of the inner mitochondrial membrane where it constitutes about 20% of the total lipid composition. It is essential for the optimal function of numerous enzymes that are involved in mitochondrial energy metabolism (Wikipedia). Cardiolipin biosynthesis occurs mainly in the mitochondria, but there also exists an alternative synthesis route for CDP-diacylglycerol that takes place in the endoplasmic reticulum. This second route may supplement this pathway. All membrane-localized enzymes are coloured dark green in the image. First, dihydroxyacetone phosphate (or glycerone phosphate) from glycolysis is used by the cytosolic enzyme glycerol-3-phosphate dehydrogenase [NAD(+)] to synthesize sn-glycerol 3-phosphate. Second, the mitochondrial outer membrane enzyme glycerol-3-phosphate acyltransferase esterifies an acyl-group to the sn-1 position of sn-glycerol 3-phosphate to form 1-acyl-sn-glycerol 3-phosphate (lysophosphatidic acid or LPA). Third, the enzyme 1-acyl-sn-glycerol-3-phosphate acyltransferase converts LPA into phosphatidic acid (PA or 1,2-diacyl-sn-glycerol 3-phosphate) by esterifying an acyl-group to the sn-2 position of the glycerol backbone. PA is then transferred to the inner mitochondrial membrane to continue cardiolipin synthesis. Fourth, magnesium-dependent phosphatidate cytidylyltransferase catalyzes the conversion of PA into CDP-diacylglycerol. Fifth, CDP-diacylglycerol--glycerol-3-phosphate 3-phosphatidyltransferase synthesizes phosphatidylglycerophosphate (PGP). Sixth, phosphatidylglycerophosphatase and protein-tyrosine phosphatase dephosphorylates PGP to form phosphatidylglycerol (PG). Last, cardiolipin synthase catalyzes the synthesis of cardiolipin by transferring a phosphatidyl group from a second CDP-diacylglycerol to PG. It requires a divalent metal cation cofactor.

Reactions among these elements:
1. Dihydroxyacetone phosphate + NADH => Glycerol 3-phosphate + NAD; catalysed by Glycerol-3-phosphate dehydrogenase [NAD(+)], cytoplasmic (Gpd1)
2. Isododecanoyl-CoA + Glycerol 3-phosphate => Coenzyme A + LysoPA(i-12:0/0:0); catalysed by Glycerol-3-phosphate acyltransferase
3. LysoPA(i-12:0/0:0) + Isododecanoyl-CoA => PA(i-12:0/i-12:0) + Coenzyme A; catalysed by 1-Acyl-sn-glycerol-3-phosphate acyltransferase epsilon
4. Cytidine triphosphate + PA(i-12:0/i-12:0) => Pyrophosphate + CDP-DG(i-12:0/i-12:0); catalysed by Phosphatidate cytidylyltransferase 2
5. CDP-DG(i-12:0/i-12:0) + Glycerol 3-phosphate => PGP(i-12:0/i-12:0) + Cytidine monophosphate; catalysed by CDP-diacylglycerol--glycerol-3-phosphate 3-phosphatidyltransferase, mitochondrial

Proteins:
Glycerol-3-phosphate dehydrogenase [NAD(+)], cytoplasmic (Gpd1, P13707); Glycerol-3-phosphate dehydrogenase [NAD(+)], cytoplasmic (Gpd1, Q5DTS5); 1-Acyl-sn-glycerol-3-phosphate acyltransferase epsilon (Agpat5, Q9D1E8); 1-acyl-sn-glycerol-3-phosphate acyltransferase epsilon (Agpat5, Q8CGN6); Phosphatidate cytidylyltransferase 2 (Cds2, Q99L43); Phosphatidate cytidylyltransferase 2 (Cds2, Q6NSU1); CDP-diacylglycerol--glycerol-3-phosphate 3-phosphatidyltransferase, mitochondrial (Pgs1, Q8BHF7); CDP-diacylglycerol--glycerol-3-phosphate 3-phosphatidyltransferase, mitochondrial (Pgs1, Q8R4R7); Phosphatidylglycerophosphatase and protein-tyrosine phosphatase 1 (Ptpmt1, Q66GT5); Phosphatidylglycerophosphatase and protein-tyrosine phosphatase 1 (Ptpmt1, Q9D622); Glycerol-3-phosphate acyltransferase; Cardiolipin synthase

Genes in the diagram:
Gpam, Crls1

Metabolites:
CDP-DG(i-12:0/i-12:0); Coenzyme A; Cytidine monophosphate; Cytidine triphosphate; Dihydroxyacetone phosphate; Glycerol 3-phosphate; Hydrogen Ion; Isododecanoyl-CoA; LysoPA(i-12:0/0:0); NAD; NADH; PA(i-12:0/i-12:0); PG(16:0/16:0); PGP(i-12:0/i-12:0); Phosphate; Pyrophosphate; Water

References:
PMID 3027100, PMID 3755721, PMID 3015943, PMID 1721057, PMID 16682971, PMID 16141072